1496.2550.PATRIC.KEGGprot.bhi (csbl/cdifficile_diet_interactions): Sulfur metabolism
Organism: an organism or community that the file does not name
4 reactions and 5 genes.
The model file names no subsystems; reactions are grouped by the subsystem or pathway that their identifiers have in BiGG, VMH, KEGG or MetaCyc, so a group may be only a fragment of its pathway.
Gene identifiers with a prefix, such as cdc:CD196_1175, appear to be sequence matches in KEGG and can belong to other species.

1. 3'-Phospho-5'-Adenylyl Sulfate 3'-Phosphohydrolase, EC 3.1.3.7
   H2O + 3-phosphoadenylylsulfate → Phosphate + APS  (cytosol)
   Genes: cdc:CD196_1175 or oho:Oweho_1258

2. alkanesulfonate, reduced-FMN:oxygen oxidoreductase, EC 1.14.14.5
   Alkanesulfonate + O2 + FMNH2 ⇌ H2O + FMN + Sulfite + RCHO  (cytosol)
   Genes: pam:PANA_1376

3. thiosulfate:cyanide sulfurtranserase, EC 2.8.1.1
   HCN + H2S2O3 ⇌ Thiocyanate + H+ + Sulfite  (cytosol)
   Genes: cdf:CD630_15350

4. dimethyl sulfide:menaquinone oxidoreductase, EC 1.8.5.3
   Methyl sulfide + H2O + mql7 ⇌ DMSO + Menaquinol  (cytosol)
   Genes: vfi:VF_A0081